Organism: Bos taurus
Category: Metabolite Pathway / Metabolic
Propagated by homology from SMP0032997

## Description
A triglyceride (TG, triacylglycerol, TAG, or triacylglyceride) is an ester derived from glycerol and three fatty acids. Triglycerides are the main constituents of body fat in humans and other animals, as well as vegetable fat. They are also present in the blood to enable the bidirectional transference of adipose fat and blood glucose from the liver, and are a major component of human skin oils. (Wikipedia) De novo biosynthesis of triglycerides is also known as the phosphatidic acid pathway, and it is mainly associated with the liver and adipose tissue. All membrane-localized enzymes are coloured dark green in the image. First, dihydroxyacetone phosphate (or glycerone phosphate) from glycolysis is used by the cytosolic enzyme glycerol-3-phosphate dehydrogenase [NAD(+)] to synthesize sn-glycerol 3-phosphate. Second, the mitochondrial outer membrane enzyme glycerol-3-phosphate acyltransferase esterifies an acyl-group to the sn-1 position of sn-glycerol 3-phosphate to form 1-acyl-sn-glycerol 3-phosphate (lysophosphatidic acid or LPA). The next three steps are localized to the endoplasmic reticulum membrane. The enzyme 1-acyl-sn-glycerol-3-phosphate acyltransferase converts LPA into phosphatidic acid (1,2-diacyl-sn-glycerol 3-phosphate) by esterifying an acyl-group to the sn-2 position of the glycerol backbone. Next, magnesium-dependent phosphatidate phosphatase catalyzes the conversion of phosphatidic acid into diacylglycerol. Last, the enzyme diacylglycerol O-acyltransferase synthesizes triacylglycerol from diacylglycerol and a fatty acyl-CoA.

## Proteins
Glycerol-3-phosphate dehydrogenase [NAD(+)], cytoplasmic (GPD1, Q5EA88)

## Metabolites
Coenzyme A; DG(18:0/20:3(8Z,11Z,14Z)/0:0); Dihomo-γ-Linolenoyl-CoA; Dihydroxyacetone phosphate; Glycerol 3-phosphate; Hydrogen Ion; LysoPA(18:0/0:0); NAD; NADH; PA(18:0/20:3(8Z,11Z,14Z)); Phosphate; Stearidonoyl-CoA; Stearoyl-CoA; TG(18:0/20:3(8Z,11Z,14Z)/18:4(6Z,9Z,12Z,15Z)); Water

## Reactions among these elements
1. Dihydroxyacetone phosphate + NADH => Glycerol 3-phosphate + NAD; catalyst: Glycerol-3-phosphate dehydrogenase [NAD(+)], cytoplasmic (GPD1)
2. Stearoyl-CoA + Glycerol 3-phosphate => Coenzyme A + LysoPA(18:0/0:0); catalyst: Glycerol-3-phosphate acyltransferase (GNPAT), glycerol-3-phosphate acyltransferase
3. LysoPA(18:0/0:0) + Dihomo-γ-Linolenoyl-CoA => Coenzyme A + PA(18:0/20:3(8Z,11Z,14Z)); catalyst: 1-Acyl-sn-glycerol-3-phosphate acyltransferase (AGPAT1)
4. PA(18:0/20:3(8Z,11Z,14Z)) + Water => DG(18:0/20:3(8Z,11Z,14Z)/0:0) + Phosphate; catalyst: Phosphatidate phosphatase
5. DG(18:0/20:3(8Z,11Z,14Z)/0:0) + Stearidonoyl-CoA => TG(18:0/20:3(8Z,11Z,14Z)/18:4(6Z,9Z,12Z,15Z)) + Coenzyme A; catalyst: Diacylglycerol O-acyltransferase

## References
PMID 16305752, PMID 16276094, PMID 11860120, PMID 19393038, PMID 11827942, PMID 12077321

Pathway: De Novo Triacylglycerol Biosynthesis TG(18:0/20:3(8Z,11Z,14Z)/18:4(6Z,9Z,12Z,15Z)) (SMP0159386)